# Microbial metabolism in diverse environments - Corynebacterium rouxii
KEGG pathway crf01120
Organism: Corynebacterium rouxii (Prokaryotes > Bacteria > Actinomycetota > Corynebacterium)
The steps and any description are KEGG's general ones. This genome's genes are matched to them by orthology.
Only part of this genome's gene assignments is listed here.
Class: Pathway map

Pentose phosphate pathway, oxidative phase, glucose-6P => ribulose-5P (module M00006, complete in this genome):
1) beta-D-Glucose 6-phosphate <=> D-Glucono-1,5-lactone 6-phosphate. beta-D-Glucose 6-phosphate + NADP+ <=> D-Glucono-1,5-lactone 6-phosphate + NADPH + H+ (R02736, EC 1.1.1.363, 1.1.1.49). Catalysed by glucose-6-phosphate 1-dehydrogenase: FRC0190_01339. Alternatively: beta-D-Glucose 6-phosphate + NAD+ <=> D-Glucono-1,5-lactone 6-phosphate + NADH + H+ (R10907, EC 1.1.1.363). Catalysed by glucose-6-phosphate 1-dehydrogenase: FRC0190_01339.
2) D-Glucono-1,5-lactone 6-phosphate <=> 6-Phospho-D-gluconate. D-Glucono-1,5-lactone 6-phosphate + H2O <=> 6-Phospho-D-gluconate (R02035, EC 3.1.1.31). Catalysed by 6-phosphogluconolactonase: FRC0190_01341.
3) 6-Phospho-D-gluconate <=> D-Ribulose 5-phosphate. 6-Phospho-D-gluconate + NADP+ <=> D-Ribulose 5-phosphate + CO2 + NADPH + H+ (R01528, EC 1.1.1.44). Catalysed by 6-phosphogluconate dehydrogenase: FRC0190_01190. Alternatively: 6-Phospho-D-gluconate + NAD+ <=> D-Ribulose 5-phosphate + CO2 + NADH + H+ (R10221, EC 1.1.1.343). Catalysed by 6-phosphogluconate dehydrogenase: FRC0190_01190.

Phosphate acetyltransferase-acetate kinase pathway, acetyl-CoA => acetate (module M00579, complete in this genome):
1) Acetyl-CoA <=> Acetyl phosphate. Acetyl-CoA + Orthophosphate <=> CoA + Acetyl phosphate (R00230, EC 2.3.1.8). Catalysed by phosphate acetyltransferase: FRC0190_02089.
2) Acetyl phosphate <=> Acetate. ATP + Acetate <=> ADP + Acetyl phosphate (R00315, EC 2.7.2.1). Catalysed by acetate kinase: FRC0190_02088.

CAM (Crassulacean acid metabolism), dark (module M00168, complete in this genome):
1) Phosphoenolpyruvate + CO2 <=> Oxaloacetate. Orthophosphate + Oxaloacetate <=> H2O + Phosphoenolpyruvate + CO2 (R00345, EC 4.1.1.31). Catalysed by phosphoenolpyruvate carboxylase: FRC0190_01092.
2) Oxaloacetate <=> (S)-Malate. (S)-Malate + NAD+ <=> Oxaloacetate + NADH + H+ (R00342, EC 1.1.1.37). Catalysed by malate dehydrogenase: FRC0190_01812.

Pentose phosphate pathway (Pentose phosphate cycle) (module M00004, partly present):
1) beta-D-Glucose 6-phosphate <=> D-Glucono-1,5-lactone 6-phosphate. Reaction R02736 (FRC0190_01339), as in step 1 of module M00006. Alternatively: Reaction R10907 (FRC0190_01339), as in step 1 of module M00006.
2) D-Glucono-1,5-lactone 6-phosphate <=> 6-Phospho-D-gluconate. Reaction R02035 (FRC0190_01341), as in step 2 of module M00006.
3) 6-Phospho-D-gluconate <=> D-Ribulose 5-phosphate. Reaction R01528 (FRC0190_01190), as in step 3 of module M00006. Alternatively: Reaction R10221 (FRC0190_01190), as in step 3 of module M00006.
4) D-Ribulose 5-phosphate <=> D-Xylulose 5-phosphate (R01529, EC 5.1.3.1). Catalysed by ribulose-phosphate 3-epimerase: FRC0190_01355.
5) From the product of step 3: D-Ribulose 5-phosphate <=> D-Ribose 5-phosphate. Reaction R01056.
6) D-Ribose 5-phosphate + D-Xylulose 5-phosphate <=> Sedoheptulose 7-phosphate + D-Glyceraldehyde 3-phosphate. Sedoheptulose 7-phosphate + D-Glyceraldehyde 3-phosphate <=> D-Ribose 5-phosphate + D-Xylulose 5-phosphate (R01641, EC 2.2.1.1). Catalysed by transketolase: FRC0190_01337.
7) Sedoheptulose 7-phosphate + D-Glyceraldehyde 3-phosphate <=> D-Erythrose 4-phosphate + D-Fructose 6-phosphate (R08575, EC 2.2.1.2). Catalysed by transaldolase: FRC0190_01338.
8) D-Erythrose 4-phosphate + D-Xylulose 5-phosphate <=> D-Fructose 6-phosphate + D-Glyceraldehyde 3-phosphate. D-Fructose 6-phosphate + D-Glyceraldehyde 3-phosphate <=> D-Erythrose 4-phosphate + D-Xylulose 5-phosphate (R01067, EC 2.2.1.1). Catalysed by transketolase: FRC0190_01337.
9) D-Fructose 6-phosphate <=> alpha-D-Glucose 6-phosphate. alpha-D-Glucose 6-phosphate <=> D-Fructose 6-phosphate (R13199, EC 5.3.1.9). Catalysed by glucose-6-phosphate isomerase: FRC0190_00795.
10) alpha-D-Glucose 6-phosphate <=> beta-D-Glucose 6-phosphate (R02739, EC 5.1.3.15, 5.3.1.9). Catalysed by glucose-6-phosphate 1-epimerase: FRC0190_02377; glucose-6-phosphate isomerase: FRC0190_00795.

Reductive pentose phosphate cycle (Calvin cycle) (module M00165, partly present):
1) CO2 + D-Ribulose 1,5-bisphosphate <=> 3-Phospho-D-glycerate. Reaction R00024.
2) 3-Phospho-D-glycerate <=> 3-Phospho-D-glyceroyl phosphate. ATP + 3-Phospho-D-glycerate <=> ADP + 3-Phospho-D-glyceroyl phosphate (R01512, EC 2.7.2.3). Catalysed by phosphoglycerate kinase: FRC0190_01344.
3) 3-Phospho-D-glyceroyl phosphate <=> D-Glyceraldehyde 3-phosphate. D-Glyceraldehyde 3-phosphate + Orthophosphate + NAD+ <=> 3-Phospho-D-glyceroyl phosphate + NADH + H+ (R01061, EC 1.2.1.12). Catalysed by glyceraldehyde 3-phosphate dehydrogenase (phosphorylating): FRC0190_00849, FRC0190_01345.
4) D-Glyceraldehyde 3-phosphate <=> Glycerone phosphate (R01015, EC 5.3.1.1). Catalysed by triosephosphate isomerase (TIM): FRC0190_01343.
5) D-Glyceraldehyde 3-phosphate + Glycerone phosphate <=> D-Fructose 1,6-bisphosphate. D-Fructose 1,6-bisphosphate <=> Glycerone phosphate + D-Glyceraldehyde 3-phosphate (R01068, EC 4.1.2.13). Catalysed by fructose-bisphosphate aldolase, class II: FRC0190_02126.
6) D-Fructose 1,6-bisphosphate <=> D-Fructose 6-phosphate. D-Fructose 1,6-bisphosphate + H2O <=> D-Fructose 6-phosphate + Orthophosphate (R00762, EC 3.1.3.11). Catalysed by fructose-1,6-bisphosphatase II: FRC0190_00897.
7) D-Fructose 6-phosphate + D-Glyceraldehyde 3-phosphate <=> D-Erythrose 4-phosphate + D-Xylulose 5-phosphate. Reaction R01067 (FRC0190_01337), as in step 8 of module M00004.
8) D-Erythrose 4-phosphate + Glycerone phosphate <=> Sedoheptulose 1,7-bisphosphate. Sedoheptulose 1,7-bisphosphate <=> Glycerone phosphate + D-Erythrose 4-phosphate (R01829, EC 4.1.2.13). Catalysed by fructose-bisphosphate aldolase, class II: FRC0190_02126.
9) From the product of step 7: D-Erythrose 4-phosphate + D-Fructose 6-phosphate <=> Sedoheptulose 7-phosphate + D-Glyceraldehyde 3-phosphate. Reaction R08575 (FRC0190_01338), as in step 7 of module M00004.
10) From the product of step 8: Sedoheptulose 1,7-bisphosphate <=> Sedoheptulose 7-phosphate. Reaction R01845.
11) Sedoheptulose 7-phosphate + D-Glyceraldehyde 3-phosphate <=> D-Ribose 5-phosphate + D-Xylulose 5-phosphate. Reaction R01641 (FRC0190_01337), as in step 6 of module M00004.
12) D-Ribose 5-phosphate <=> D-Ribulose 5-phosphate. Reaction R01056.
13) From the product of step 11: D-Xylulose 5-phosphate <=> D-Ribulose 5-phosphate. Reaction R01529 (FRC0190_01355), as in step 4 of module M00004.
14) D-Ribulose 5-phosphate <=> D-Ribulose 1,5-bisphosphate. Reaction R01523.

Reductive citrate cycle (Arnon-Buchanan cycle) (module M00173, partly present):
1) Acetyl-CoA <=> Pyruvate. Reaction R01196 or R10866.
2) Pyruvate <=> Phosphoenolpyruvate. Reaction R00199 or R00206.
3) Phosphoenolpyruvate <=> Oxaloacetate. Reaction R00345 (FRC0190_01092), as in step 1 of module M00168.
* Alternative to steps 2-3: Pyruvate <=> Oxaloacetate. ATP + Pyruvate + HCO3- <=> ADP + Orthophosphate + Oxaloacetate (R00344, EC 6.4.1.1). Catalysed by pyruvate carboxylase: FRC0190_00654.
4) Oxaloacetate <=> (S)-Malate. Reaction R00342 (FRC0190_01812), as in step 2 of module M00168.
5) (S)-Malate <=> Fumarate. (S)-Malate <=> Fumarate + H2O (R01082, EC 4.2.1.2). Catalysed by fumarate hydratase, class II: aspA (FRC0190_00896).
6) Fumarate <=> Succinate. Quinone + Succinate <=> Hydroquinone + Fumarate (R02164, EC 1.3.5.1). Catalysed by succinate dehydrogenase flavoprotein subunit: sdhA (FRC0190_00369); succinate dehydrogenase iron-sulfur subunit: FRC0190_00370.
7) Succinate <=> Succinyl-CoA. Reaction R00405.
8) Succinyl-CoA <=> 2-Oxoglutarate. Reaction R01197.
9) 2-Oxoglutarate <=> Isocitrate. Isocitrate + NADP+ <=> 2-Oxoglutarate + CO2 + NADPH + H+ (R00267, EC 1.1.1.42). Catalysed by isocitrate dehydrogenase: FRC0190_00639.
10) Isocitrate <=> cis-Aconitate. Isocitrate <=> cis-Aconitate + H2O (R01900, EC 4.2.1.3). Catalysed by aconitate hydratase A / 2-methylisocitrate dehydratase: FRC0190_01257.
11) cis-Aconitate <=> Citrate. Citrate <=> cis-Aconitate + H2O (R01325, EC 4.2.1.3). Catalysed by aconitate hydratase A / 2-methylisocitrate dehydratase: FRC0190_01257.
12) Citrate <=> (3S)-Citryl-CoA. Reaction R01322.
13) (3S)-Citryl-CoA <=> Oxaloacetate + Acetyl-CoA. Reaction R00354.

Trans-cinnamate degradation, trans-cinnamate => acetyl-CoA (module M00545, partly present):
1) trans-Cinnamate <=> cis-3-(3-Carboxyethenyl)-3,5-cyclohexadiene-1,2-diol. trans-Cinnamate + Oxygen + NADH + H+ <=> cis-3-(3-Carboxyethenyl)-3,5-cyclohexadiene-1,2-diol + NAD+ (R06783, EC 1.14.12.19). Catalysed by 3-phenylpropionate/trans-cinnamate dioxygenase ferredoxin reductase component: FRC0190_02111; 3-phenylpropionate/trans-cinnamate dioxygenase subunit alpha: FRC0190_02109; 3-phenylpropionate/trans-cinnamate dioxygenase ferredoxin component: FRC0190_02110.
2) cis-3-(3-Carboxyethenyl)-3,5-cyclohexadiene-1,2-diol <=> trans-2,3-Dihydroxycinnamate. cis-3-(3-Carboxyethenyl)-3,5-cyclohexadiene-1,2-diol + NAD+ <=> trans-2,3-Dihydroxycinnamate + NADH + H+ (R06785, EC 1.3.1.87). Catalysed by 2,3-dihydroxy-2,3-dihydrophenylpropionate dehydrogenase: FRC0190_02113.
3) From the substrate of step 1: trans-Cinnamate => trans-3-Hydroxycinnamate. Reaction R06781.
4) trans-3-Hydroxycinnamate <=> trans-2,3-Dihydroxycinnamate. Reaction R06787.
5) trans-2,3-Dihydroxycinnamate <=> 2-Hydroxy-6-ketononatrienedioate. trans-2,3-Dihydroxycinnamate + Oxygen <=> 2-Hydroxy-6-ketononatrienedioate (R06788, EC 1.13.11.16). Catalysed by 2,3-dihydroxyphenylpropionate 1,2-dioxygenase: mhpB (FRC0190_02102).
6) 2-Hydroxy-6-ketononatrienedioate <=> 2-Hydroxy-2,4-pentadienoate. Reaction R06789.
7) 2-Hydroxy-2,4-pentadienoate <=> 4-Hydroxy-2-oxopentanoate. 2-Hydroxy-2,4-pentadienoate + H2O <=> 4-Hydroxy-2-oxopentanoate (R02601, EC 4.2.1.80). Catalysed by 2-keto-4-pentenoate hydratase: FRC0190_02103.
8) 4-Hydroxy-2-oxopentanoate <=> Acetaldehyde. Acetaldehyde + Pyruvate <=> 4-Hydroxy-2-oxopentanoate (R00750, EC 4.1.3.39). Catalysed by 4-hydroxy 2-oxovalerate aldolase: FRC0190_02105.
9) Acetaldehyde <=> Acetyl-CoA. Acetaldehyde + CoA + NAD+ <=> Acetyl-CoA + NADH + H+ (R00228, EC 1.2.1.10). Catalysed by acetaldehyde dehydrogenase: FRC0190_02104.

Assimilatory sulfate reduction, sulfate => H2S (module M00176, partly present):
1) Sulfate <=> Adenylyl sulfate. ATP + Sulfate <=> Diphosphate + Adenylyl sulfate (R00529, EC 2.7.7.4). Catalysed by sulfate adenylyltransferase subunit 1: cysNC (FRC0190_02164); sulfate adenylyltransferase subunit 2: cysD (FRC0190_02165).
2) Adenylyl sulfate <=> 3'-Phosphoadenylyl sulfate. Reaction R00509.
3) 3'-Phosphoadenylyl sulfate <=> Sulfite. Thioredoxin + 3'-Phosphoadenylyl sulfate <=> Thioredoxin disulfide + Sulfite + Adenosine 3',5'-bisphosphate (R02021, EC 1.8.4.8). Catalysed by phosphoadenosine phosphosulfate reductase: cysH (FRC0190_02166).
4) Sulfite <=> Hydrogen sulfide. Hydrogen sulfide + 6 Oxidized ferredoxin + 3 H2O <=> Sulfite + 6 Reduced ferredoxin + 6 H+ (R00859, EC 1.8.7.1). Catalysed by sulfite reductase (ferredoxin): sir (FRC0190_02168).

Further reactions:
* Acetyl-CoA <=> Malonyl-CoA. ATP + Acetyl-CoA + HCO3- <=> ADP + Orthophosphate + Malonyl-CoA (R00742, EC 6.4.1.2). Catalysed by acetyl-CoA/propionyl-CoA/long-chain acyl-CoA carboxylase, biotin carboxylase, biotin carboxyl carrier protein: FRC0190_00657.
* Propanoyl-CoA <=> (S)-Methylmalonyl-CoA. ATP + Propanoyl-CoA + HCO3- <=> ADP + Orthophosphate + (S)-Methylmalonyl-CoA (R01859, EC 6.4.1.3). Catalysed by acetyl-CoA/propionyl-CoA/long-chain acyl-CoA carboxylase, biotin carboxylase, biotin carboxyl carrier protein: FRC0190_00657; propionyl-CoA/long-chain acyl-CoA carboxylase carboxyl transferase subunit: FRC0190_00667, FRC0190_00670.
* (S)-Methylmalonyl-CoA <=> (R)-Methylmalonyl-CoA. (R)-Methylmalonyl-CoA <=> (S)-Methylmalonyl-CoA (R02765, EC 5.1.99.1). Catalysed by methylmalonyl-CoA/ethylmalonyl-CoA epimerase: FRC0190_01019.
* (R)-Methylmalonyl-CoA <=> Succinyl-CoA (R00833, EC 5.4.99.2). Catalysed by methylmalonyl-CoA mutase: FRC0190_01246, FRC0190_01247.
* 2-Hydroxymuconate semialdehyde <=> 2-Hydroxy-2,4-pentadienoate. 2-Hydroxy-2,4-pentadienoate + Formate <=> 2-Hydroxymuconate semialdehyde + H2O (R02604, EC 3.7.1.9). Catalysed by 2-hydroxymuconate-semialdehyde hydrolase: FRC0190_02107.
* 2-Hydroxy-5-methyl-cis,cis-muconic semialdehyde <=> 2-Hydroxy-cis-hex-2,4-dienoate. 2-Hydroxy-5-methyl-cis,cis-muconic semialdehyde + H2O <=> Formate + 2-Hydroxy-cis-hex-2,4-dienoate (R05865, EC 3.7.1.9). Catalysed by 2-hydroxymuconate-semialdehyde hydrolase: FRC0190_02107.
* (2S)-Ethylmalonyl-CoA <=> (2R)-Ethylmalonyl-CoA (R09979, EC 5.1.99.1). Catalysed by methylmalonyl-CoA/ethylmalonyl-CoA epimerase: FRC0190_01019.
* Oxaloacetate + Acetyl-CoA <=> Citrate. Citrate + CoA <=> Acetyl-CoA + H2O + Oxaloacetate (R00351, EC 2.3.3.1). Catalysed by citrate synthase: FRC0190_00773.
* Isocitrate <=> Oxalosuccinate. Isocitrate + NADP+ <=> Oxalosuccinate + NADPH + H+ (R01899, EC 1.1.1.42). Catalysed by isocitrate dehydrogenase: FRC0190_00639.
* Oxalosuccinate <=> 2-Oxoglutarate. Oxalosuccinate <=> 2-Oxoglutarate + CO2 (R00268, EC 1.1.1.42). Catalysed by isocitrate dehydrogenase: FRC0190_00639.
* 2-Oxoglutarate <=> L-Glutamate. L-Glutamate + NADP+ + H2O <=> 2-Oxoglutarate + Ammonia + NADPH + H+ (R00248, EC 1.4.1.4). Catalysed by glutamate dehydrogenase (NADP+): FRC0190_01571.
* 5-Oxopentanoate <=> Glutarate. 5-Oxopentanoate + NAD+ + H2O <=> Glutarate + NADH + H+ (R02401, EC 1.2.1.20). Catalysed by succinate-semialdehyde dehydrogenase / glutarate-semialdehyde dehydrogenase: FRC0190_00796, FRC0190_02369.
* Glycine <=> L-Serine. 5,10-Methylenetetrahydrofolate + Glycine + H2O <=> Tetrahydrofolate + L-Serine (R00945, EC 2.1.2.1). Catalysed by glycine hydroxymethyltransferase: FRC0190_00890.
* D-Glycerate <=> 2-Phospho-D-glycerate. D-Glycerate + ATP <=> 2-Phospho-D-glycerate + ADP (R08572, EC 2.7.1.165). Catalysed by glycerate 2-kinase: FRC0190_01572.
* 2-Phospho-D-glycerate <=> Phosphoenolpyruvate. 2-Phospho-D-glycerate <=> Phosphoenolpyruvate + H2O (R00658, EC 4.2.1.11). Catalysed by enolase 1/2/3: FRC0190_00874.
* Formate + Tetrahydrofolate <=> 10-Formyltetrahydrofolate. Tetrahydrofolate + Formate + ATP <=> ADP + Orthophosphate + 10-Formyltetrahydrofolate (R00943, EC 6.3.4.3). Catalysed by formate--tetrahydrofolate ligase: FRC0190_01228.
* 10-Formyltetrahydrofolate <=> 5,10-Methenyltetrahydrofolate. 5,10-Methenyltetrahydrofolate + H2O <=> 10-Formyltetrahydrofolate + H+ (R01655, EC 3.5.4.9). Catalysed by methylenetetrahydrofolate dehydrogenase (NADP+) / methenyltetrahydrofolate cyclohydrolase: FRC0190_00628.
* 5,10-Methenyltetrahydrofolate <=> 5,10-Methylenetetrahydrofolate. 5,10-Methylenetetrahydrofolate + NADP+ <=> 5,10-Methenyltetrahydrofolate + NADPH (R01220, EC 1.5.1.5). Catalysed by methylenetetrahydrofolate dehydrogenase (NADP+) / methenyltetrahydrofolate cyclohydrolase: FRC0190_00628.
* 5,10-Methylenetetrahydrofolate <=> 5-Methyltetrahydrofolate. 5-Methyltetrahydrofolate + NAD+ <=> 5,10-Methylenetetrahydrofolate + NADH + H+ (R07168, EC 1.5.1.54). Catalysed by methylenetetrahydrofolate reductase (NADH): FRC0190_01635.
* (2R)-3-Sulfolactate <=> 3-Sulfopyruvate. (2R)-3-Sulfolactate + NAD+ <=> 3-Sulfopyruvate + NADH + H+ (R07136, EC 1.1.1.37). Catalysed by malate dehydrogenase: FRC0190_01812.
* L-Aspartate <=> 4-Phospho-L-aspartate. ATP + L-Aspartate <=> ADP + 4-Phospho-L-aspartate (R00480, EC 2.7.2.4). Catalysed by aspartate kinase: FRC0190_00275.
* 4-Phospho-L-aspartate <=> L-Aspartate 4-semialdehyde. L-Aspartate 4-semialdehyde + Orthophosphate + NADP+ <=> 4-Phospho-L-aspartate + NADPH + H+ (R02291, EC 1.2.1.11). Catalysed by aspartate-semialdehyde dehydrogenase: FRC0190_00277.
* D-Fructose 6-phosphate <=> D-Fructose 1,6-bisphosphate. ATP + D-Fructose 6-phosphate <=> ADP + D-Fructose 1,6-bisphosphate (R00756, EC 2.7.1.11). Catalysed by ATP-dependent phosphofructokinase / diphosphate-dependent phosphofructokinase: FRC0190_01050.
* (Z)-But-2-ene-1,2,3-tricarboxylate <=> (2S,3R)-3-Hydroxybutane-1,2,3-tricarboxylate. (2S,3R)-3-Hydroxybutane-1,2,3-tricarboxylate <=> (Z)-But-2-ene-1,2,3-tricarboxylate + H2O (R04425, EC 4.2.1.99). Catalysed by aconitate hydratase A / 2-methylisocitrate dehydratase: FRC0190_01257.
* (S)-Malate <=> Oxaloacetate. (S)-Malate + Quinone <=> Oxaloacetate + Hydroquinone (R00361, EC 1.1.5.4). Catalysed by malate dehydrogenase (quinone): FRC0190_01528.
* Succinate <=> Succinyl-CoA. Succinyl-CoA + Acetate <=> Acetyl-CoA + Succinate (R10343, EC 2.8.3.18). Catalysed by succinyl-CoA:acetate CoA-transferase: FRC0190_01957.
* Pyruvate <=> Phosphoenolpyruvate. ATP + Pyruvate <=> ADP + Phosphoenolpyruvate (R00200, EC 2.7.1.40). Catalysed by pyruvate kinase: FRC0190_01577.
* Pyruvate <=> Acetyl-CoA. Pyruvate + CoA + NAD+ <=> Acetyl-CoA + CO2 + NADH + H+ (R00209, EC 1.2.1.104). Catalysed by pyruvate dehydrogenase E1 component: aceE (FRC0190_01709); dihydrolipoyl dehydrogenase: FRC0190_00365; pyruvate dehydrogenase E2 component (dihydrolipoyllysine-residue acetyltransferase): FRC0190_01663.
* Pyruvate <=> Acetyl-CoA. Acetyl-CoA + Formate <=> CoA + Pyruvate (R00212, EC 2.3.1.54). Catalysed by formate C-acetyltransferase: FRC0190_00379.
* Succinate semialdehyde <=> Succinate. Succinate semialdehyde + NAD+ + H2O <=> Succinate + NADH + H+ (R00713, EC 1.2.1.16). Catalysed by succinate-semialdehyde dehydrogenase / glutarate-semialdehyde dehydrogenase: FRC0190_00796, FRC0190_02369.
* Succinate semialdehyde <=> Succinate. Succinate semialdehyde + NADP+ + H2O <=> Succinate + NADPH + H+ (R00714, EC 1.2.1.16, 1.2.1.79). Catalysed by succinate-semialdehyde dehydrogenase / glutarate-semialdehyde dehydrogenase: FRC0190_00796, FRC0190_02369.
* Oxaloacetate <=> Phosphoenolpyruvate. GTP + Oxaloacetate <=> GDP + Phosphoenolpyruvate + CO2 (R00431, EC 4.1.1.32). Catalysed by phosphoenolpyruvate carboxykinase (GTP): FRC0190_02219.
* Oxaloacetate <=> Phosphoenolpyruvate. ITP + Oxaloacetate <=> IDP + Phosphoenolpyruvate + CO2 (R00726, EC 4.1.1.32). Catalysed by phosphoenolpyruvate carboxykinase (GTP): FRC0190_02219.
* 2-Oxoglutarate <=> Succinyl-CoA. 2-Oxoglutarate + CoA + NAD+ <=> Succinyl-CoA + CO2 + NADH + H+ (R08549, EC 1.2.1.105). Catalysed by dihydrolipoyl dehydrogenase: FRC0190_00365; multifunctional 2-oxoglutarate metabolism enzyme: FRC0190_00964.
* L-Glutamate <=> L-Glutamyl-tRNA(Glu). tRNA(Glu) + L-Glutamate + ATP <=> L-Glutamyl-tRNA(Glu) + Diphosphate + AMP (R05578, EC 6.1.1.17). Catalysed by glutamyl-tRNA synthetase: FRC0190_00255, FRC0190_01074.
* L-Glutamyl-tRNA(Glu) <=> (S)-4-Amino-5-oxopentanoate. L-Glutamyl-tRNA(Glu) + NADPH + H+ <=> (S)-4-Amino-5-oxopentanoate + tRNA(Glu) + NADP+ (R04109, EC 1.2.1.70). Catalysed by glutamyl-tRNA reductase: FRC0190_00399.
* (S)-4-Amino-5-oxopentanoate <=> 5-Aminolevulinate. 5-Aminolevulinate <=> (S)-4-Amino-5-oxopentanoate (R02272, EC 5.4.3.8). Catalysed by glutamate-1-semialdehyde 2,1-aminomutase: FRC0190_00408.
* 5-Aminolevulinate <=> Porphobilinogen. 2 5-Aminolevulinate <=> Porphobilinogen + 2 H2O (R00036, EC 4.2.1.24). Catalysed by porphobilinogen synthase: FRC0190_00402.
* Porphobilinogen <=> Hydroxymethylbilane. 4 Porphobilinogen + H2O <=> Hydroxymethylbilane + 4 Ammonia (R00084, EC 2.5.1.61). Catalysed by hydroxymethylbilane synthase: FRC0190_00400.
* Hydroxymethylbilane <=> Uroporphyrinogen III. Hydroxymethylbilane <=> Uroporphyrinogen III + H2O (R03165, EC 4.2.1.75). Catalysed by uroporphyrinogen III methyltransferase / synthase: FRC0190_00401.
* Uroporphyrinogen III <=> Precorrin 2. 2 S-Adenosyl-L-methionine + Uroporphyrinogen III <=> 2 S-Adenosyl-L-homocysteine + Precorrin 2 (R03194, EC 2.1.1.107). Catalysed by uroporphyrin-III C-methyltransferase: FRC0190_01520; uroporphyrinogen III methyltransferase / synthase: FRC0190_00401.
* 3-Phospho-D-glycerate <=> 3-Phosphonooxypyruvate. 3-Phospho-D-glycerate + NAD+ <=> 3-Phosphonooxypyruvate + NADH + H+ (R01513, EC 1.1.1.95). Catalysed by D-3-phosphoglycerate dehydrogenase / 2-oxoglutarate reductase: FRC0190_01066.
* D-Fructose 6-phosphate <=> D-Fructose 1,6-bisphosphate. Diphosphate + D-Fructose 6-phosphate <=> Orthophosphate + D-Fructose 1,6-bisphosphate (R00764, EC 2.7.1.90). Catalysed by ATP-dependent phosphofructokinase / diphosphate-dependent phosphofructokinase: FRC0190_01050.
* D-Ribose 5-phosphate <=> 5-Phospho-alpha-D-ribose 1-diphosphate. ATP + D-Ribose 5-phosphate <=> AMP + 5-Phospho-alpha-D-ribose 1-diphosphate (R01049, EC 2.7.6.1). Catalysed by ribose-phosphate pyrophosphokinase: FRC0190_00859.
* L-Serine <=> O-Acetyl-L-serine. L-Serine + Acetyl-CoA <=> O-Acetyl-L-serine + CoA (R00586, EC 2.3.1.30). Catalysed by serine O-acetyltransferase: FRC0190_01932.
* Hydrogen sulfide + O-Acetyl-L-serine <=> Acetate + L-Cysteine. O-Acetyl-L-serine + Hydrogen sulfide <=> L-Cysteine + Acetate (R00897, EC 2.5.1.47). Catalysed by cysteine synthase: FRC0190_01931.
* L-Serine <=> 5,10-Methylenetetrahydromethanopterin. L-Serine + 5,6,7,8-Tetrahydromethanopterin <=> 5,10-Methylenetetrahydromethanopterin + Glycine + H2O (R09099, EC 2.1.2.1). Catalysed by glycine hydroxymethyltransferase: FRC0190_00890.
* 2-Phospho-D-glycerate <=> 3-Phospho-D-glycerate (R01518, EC 5.4.2.11). Catalysed by 2,3-bisphosphoglycerate-dependent phosphoglycerate mutase: FRC0190_00387.
* alpha-D-Glucose 6-phosphate <=> beta-D-Fructose 6-phosphate (R02740, EC 5.3.1.9). Catalysed by glucose-6-phosphate isomerase: FRC0190_00795.
* L-Aspartate 4-semialdehyde <=> (2S,4S)-4-Hydroxy-2,3,4,5-tetrahydrodipicolinate. L-Aspartate 4-semialdehyde + Pyruvate <=> (2S,4S)-4-Hydroxy-2,3,4,5-tetrahydrodipicolinate + H2O (R10147, EC 4.3.3.7). Catalysed by 4-hydroxy-tetrahydrodipicolinate synthase: FRC0190_00512, FRC0190_01500.
* Ammonia <=> L-Glutamine. ATP + L-Glutamate + Ammonia <=> ADP + Orthophosphate + L-Glutamine (R00253, EC 6.3.1.2). Catalysed by glutamine synthetase: FRC0190_01668, FRC0190_01692.
* 3'-Phosphoadenylyl sulfate <=> Adenylyl sulfate. 3'-Phosphoadenylyl sulfate + H2O <=> Adenylyl sulfate + Orthophosphate (R00508, EC 3.1.3.7). Catalysed by 3'(2'), 5'-bisphosphate nucleotidase: FRC0190_00789; bifunctional oligoribonuclease and PAP phosphatase NrnA: nrnA (FRC0190_01511).
* O-Succinyl-L-homoserine + Hydrogen sulfide <=> L-Homocysteine + Succinate (R01288, EC 2.5.1.48). Catalysed by cystathionine gamma-synthase: FRC0190_01826.
* Thiosulfate <=> Sulfite. Thiosulfate + Cyanide ion <=> Sulfite + Thiocyanate (R01931, EC 2.8.1.1). Catalysed by thiosulfate/3-mercaptopyruvate sulfurtransferase: FRC0190_00658, FRC0190_02131.
* D-Glucose 1-phosphate <=> UDP-glucose. UTP + D-Glucose 1-phosphate <=> Diphosphate + UDP-glucose (R00289, EC 2.7.7.9). Catalysed by UTP--glucose-1-phosphate uridylyltransferase: FRC0190_00823.
* UDP-glucose <=> UDP-glucuronate. UDP-glucose + H2O + 2 NAD+ <=> UDP-glucuronate + 2 NADH + 2 H+ (R00286, EC 1.1.1.22). Catalysed by UDPglucose 6-dehydrogenase: FRC0190_02190.
* O-Phospho-L-serine <=> L-Serine. O-Phospho-L-serine + H2O <=> L-Serine + Orthophosphate (R00582, EC 3.1.3.3). Catalysed by phosphoserine phosphatase: FRC0190_01894.
* Ethanol <=> Acetaldehyde. Ethanol + NAD+ <=> Acetaldehyde + NADH + H+ (R00754, EC 1.1.1.1). Catalysed by alcohol dehydrogenase, propanol-preferring: FRC0190_02148.
* D-Fructose 1-phosphate <=> Glycerone phosphate. D-Fructose 1-phosphate <=> Glycerone phosphate + D-Glyceraldehyde (R02568, EC 4.1.2.13). Catalysed by fructose-bisphosphate aldolase, class II: FRC0190_02126.
* alpha-D-Glucose <=> beta-D-Glucose (R01602, EC 5.1.3.3). Catalysed by aldose 1-epimerase: FRC0190_00972.
* beta-D-Glucose <=> beta-D-Glucose 6-phosphate. ATP + beta-D-Glucose <=> ADP + beta-D-Glucose 6-phosphate (R01600, EC 2.7.1.2). Catalysed by glucokinase: FRC0190_00518, FRC0190_01643.
* beta-D-Glucose <=> beta-D-Glucose 6-phosphate. Polyphosphate + beta-D-Glucose <=> Polyphosphate + beta-D-Glucose 6-phosphate (R02187, EC 2.7.1.63). Catalysed by polyphosphate glucokinase: FRC0190_01441.
* alpha-D-Glucose <=> alpha-D-Glucose 6-phosphate. ATP + alpha-D-Glucose <=> ADP + alpha-D-Glucose 6-phosphate (R01786, EC 2.7.1.2). Catalysed by glucokinase: FRC0190_00518, FRC0190_01643.
* alpha-D-Glucose <=> alpha-D-Glucose 6-phosphate. Polyphosphate + alpha-D-Glucose <=> Polyphosphate + alpha-D-Glucose 6-phosphate (R02189, EC 2.7.1.63). Catalysed by polyphosphate glucokinase: FRC0190_01441.
* D-Glucose 1-phosphate <=> alpha-D-Glucose 6-phosphate (R00959, EC 5.4.2.2). Catalysed by phosphoglucomutase: FRC0190_01918.
* Butanal <=> Butanoyl-CoA. Butanal + CoA + NAD+ <=> Butanoyl-CoA + NADH + H+ (R01172, EC 1.2.1.10). Catalysed by acetaldehyde dehydrogenase: FRC0190_02104.
* L-Homoserine <=> O-Phospho-L-homoserine. ATP + L-Homoserine <=> ADP + O-Phospho-L-homoserine (R01771, EC 2.7.1.39). Catalysed by homoserine kinase: FRC0190_00999.
* O-Phospho-L-homoserine <=> L-Threonine. O-Phospho-L-homoserine + H2O <=> L-Threonine + Orthophosphate (R01466, EC 4.2.3.1). Catalysed by threonine synthase: FRC0190_01687.
* L-Homoserine <=> L-Aspartate 4-semialdehyde. L-Homoserine + NAD+ <=> L-Aspartate 4-semialdehyde + NADH + H+ (R01773, EC 1.1.1.3). Catalysed by homoserine dehydrogenase: FRC0190_00998.
* L-Homoserine <=> L-Aspartate 4-semialdehyde. L-Homoserine + NADP+ <=> L-Aspartate 4-semialdehyde + NADPH + H+ (R01775, EC 1.1.1.3). Catalysed by homoserine dehydrogenase: FRC0190_00998.
* L-Homoserine <=> O-Succinyl-L-homoserine. Succinyl-CoA + L-Homoserine <=> CoA + O-Succinyl-L-homoserine (R01777, EC 2.3.1.46). Catalysed by homoserine O-acetyltransferase/O-succinyltransferase: FRC0190_00631.
* (S)-Lactate <=> Pyruvate. (S)-Lactate + NAD+ <=> Pyruvate + NADH + H+ (R00703, EC 1.1.1.27). Catalysed by L-lactate dehydrogenase: FRC0190_00440, FRC0190_02280.
* N-Succinyl-LL-2,6-diaminoheptanedioate <=> LL-2,6-Diaminoheptanedioate. N-Succinyl-LL-2,6-diaminoheptanedioate + H2O <=> Succinate + LL-2,6-Diaminoheptanedioate (R02734, EC 3.5.1.18). Catalysed by succinyl-diaminopimelate desuccinylase: FRC0190_00943.
* LL-2,6-Diaminoheptanedioate <=> meso-2,6-Diaminoheptanedioate (R02735, EC 5.1.1.7). Catalysed by diaminopimelate epimerase: FRC0190_01477.
* meso-2,6-Diaminoheptanedioate <=> L-Lysine. meso-2,6-Diaminoheptanedioate <=> L-Lysine + CO2 (R00451, EC 4.1.1.20). Catalysed by diaminopimelate decarboxylase: FRC0190_00997.
* D-Fructose <=> D-Fructose 1-phosphate. Protein N(pi)-phospho-L-histidine + D-Fructose <=> Protein histidine + D-Fructose 1-phosphate (R03232, EC 2.7.1.202). Catalysed by fructose PTS system EIIB component: fruA (FRC0190_01467).
* O-Phospho-L-serine <=> 3-Phosphonooxypyruvate. O-Phospho-L-serine + 2-Oxoglutarate <=> 3-Phosphonooxypyruvate + L-Glutamate (R04173, EC 2.6.1.52). Catalysed by phosphoserine aminotransferase: FRC0190_00772.
* 2,3,4,5-Tetrahydrodipicolinate <=> (2S,4S)-4-Hydroxy-2,3,4,5-tetrahydrodipicolinate. 2,3,4,5-Tetrahydrodipicolinate + NAD+ + H2O <=> (2S,4S)-4-Hydroxy-2,3,4,5-tetrahydrodipicolinate + NADH + H+ (R04198, EC 1.17.1.8). Catalysed by 4-hydroxy-tetrahydrodipicolinate reductase: FRC0190_01502.
* 2,3,4,5-Tetrahydrodipicolinate <=> (2S,4S)-4-Hydroxy-2,3,4,5-tetrahydrodipicolinate. 2,3,4,5-Tetrahydrodipicolinate + NADP+ + H2O <=> (2S,4S)-4-Hydroxy-2,3,4,5-tetrahydrodipicolinate + NADPH + H+ (R04199, EC 1.17.1.8). Catalysed by 4-hydroxy-tetrahydrodipicolinate reductase: FRC0190_01502.
* 2,3,4,5-Tetrahydrodipicolinate <=> N-Succinyl-2-L-amino-6-oxoheptanedioate. Succinyl-CoA + 2,3,4,5-Tetrahydrodipicolinate + H2O <=> CoA + N-Succinyl-2-L-amino-6-oxoheptanedioate (R04365, EC 2.3.1.117). Catalysed by 2,3,4,5-tetrahydropyridine-2,6-dicarboxylate N-succinyltransferase: FRC0190_00940, FRC0190_00942.
* N-Succinyl-LL-2,6-diaminoheptanedioate <=> N-Succinyl-2-L-amino-6-oxoheptanedioate. N-Succinyl-LL-2,6-diaminoheptanedioate + 2-Oxoglutarate <=> N-Succinyl-2-L-amino-6-oxoheptanedioate + L-Glutamate (R04475, EC 2.6.1.17). Catalysed by acetylornithine/N-succinyldiaminopimelate aminotransferase: argD (FRC0190_01141); N-succinyldiaminopimelate aminotransferase: dapC (FRC0190_00758).
* trans-3-Chloro-2-propene-1-ol <=> trans-3-Chloroallyl aldehyde. trans-3-Chloro-2-propene-1-ol + NAD+ <=> trans-3-Chloroallyl aldehyde + NADH + H+ (R05233, EC 1.1.1.1). Catalysed by alcohol dehydrogenase, propanol-preferring: FRC0190_02148.
* cis-3-Chloro-2-propene-1-ol <=> cis-3-Chloroallyl aldehyde. cis-3-Chloro-2-propene-1-ol + NAD+ <=> cis-3-Chloroallyl aldehyde + NADH + H+ (R05234, EC 1.1.1.1). Catalysed by alcohol dehydrogenase, propanol-preferring: FRC0190_02148.
* 2-Hydroxy-6-oxoocta-2,4,7-trienoate <=> 2-Hydroxy-2,4-pentadienoate + Acrylic acid. 2-Hydroxy-6-oxoocta-2,4,7-trienoate + H2O <=> 2-Hydroxy-2,4-pentadienoate + Acrylic acid (R05362, EC 3.7.1.9). Catalysed by 2-hydroxymuconate-semialdehyde hydrolase: FRC0190_02107.
* 3-(2,3-Dihydroxyphenyl)propanoate <=> 2-Hydroxy-6-oxonona-2,4-diene-1,9-dioate. 3-(2,3-Dihydroxyphenyl)propanoate + Oxygen <=> 2-Hydroxy-6-oxonona-2,4-diene-1,9-dioate (R04376, EC 1.13.11.16). Catalysed by 2,3-dihydroxyphenylpropionate 1,2-dioxygenase: mhpB.
* Phenylpropanoate <=> cis-3-(Carboxy-ethyl)-3,5-cyclo-hexadiene-1,2-diol. Phenylpropanoate + Oxygen + NADH + H+ <=> cis-3-(Carboxy-ethyl)-3,5-cyclo-hexadiene-1,2-diol + NAD+ (R06782, EC 1.14.12.19). Catalysed by 3-phenylpropionate/trans-cinnamate dioxygenase ferredoxin reductase component: FRC0190_02111; 3-phenylpropionate/trans-cinnamate dioxygenase subunit alpha: FRC0190_02109; 3-phenylpropionate/trans-cinnamate dioxygenase ferredoxin component: FRC0190_02110.
* cis-3-(Carboxy-ethyl)-3,5-cyclo-hexadiene-1,2-diol <=> 3-(2,3-Dihydroxyphenyl)propanoate. cis-3-(Carboxy-ethyl)-3,5-cyclo-hexadiene-1,2-diol + NAD+ <=> 3-(2,3-Dihydroxyphenyl)propanoate + NADH + H+ (R06784, EC 1.3.1.87). Catalysed by 2,3-dihydroxy-2,3-dihydrophenylpropionate dehydrogenase: FRC0190_02113.
* 1-Hydroxymethylnaphthalene <=> 1-Naphthaldehyde. 1-Hydroxymethylnaphthalene + NAD+ <=> 1-Naphthaldehyde + NADH + H+ (R06917, EC 1.1.1.1). Catalysed by alcohol dehydrogenase, propanol-preferring: FRC0190_02148.
* (2-Naphthyl)methanol <=> 2-Naphthaldehyde. (2-Naphthyl)methanol + NAD+ <=> 2-Naphthaldehyde + NADH + H+ (R06927, EC 1.1.1.1). Catalysed by alcohol dehydrogenase, propanol-preferring: FRC0190_02148.
* Methanesulfonic acid <=> Sulfite. Methanesulfonic acid + Reduced FMN + Oxygen <=> FMN + Sulfite + H2O + Formaldehyde (R10206, EC 1.14.14.34, 1.14.14.5). Catalysed by FMN reductase: FRC0190_01472.

Modules complete in this genome:
* Pentose phosphate pathway, oxidative phase, glucose-6P => ribulose-5P (M00006)
* Phosphate acetyltransferase-acetate kinase pathway, acetyl-CoA => acetate (M00579)
* CAM (Crassulacean acid metabolism), dark (M00168)
